One subsystem of Alcanivorax-pacificus (paromita98/RECONSTRUCTION-OF-GENOME-SCALE-METABOLIC-MODEL), a genome-scale metabolic model of Isoalcanivorax pacificus: 3 reactions.

1. 3-oxoadipate:NAD+ oxidoreductase, EC 1.3.1.32
   H+ + NADH + Maleylacetate => NAD + 3-Oxoadipate  (cytosol)

2. 3-oxoadipate:NADP+ oxidoreductase, EC 1.3.1.32
   H+ + NADPH + Maleylacetate => NADP + 3-Oxoadipate  (cytosol)

3. maleylacetate reductase, EC 1.3.1.32
   H+ + NADH + 5-Methylmaleylacetate => NAD + 2-Methyl-3-oxoadipate  (cytosol)

Subsystem: 4-aminophenol degradation